Cecum.out.p_ctg.gfa.seq.fa.len.linear.fa.bin.684 (ParkinsonLab/ChickenGIT_modeling): CDP-6-deoxy-D-gulose biosynthesis
Organism: an organism or community that the file does not name
5 reactions and 1 gene.

- Glucose-1-phosphate <-> D-glucose-6-phosphate in the cytosol. alpha-D-Glucose 1-phosphate 1,6-phosphomutase (EC 5.4.2.2, 2.7.5.1), encoded by sequence_10_38137_36653.
- Ribose 1-phosphate <-> ribose-5-phosphate in the cytosol. D-Ribose 1,5-phosphomutase (EC 5.4.2.2, 2.7.5.1), encoded by sequence_10_38137_36653.
- alpha-D-Hexose 1-phosphate <-> alpha-D-Hexose 6-phosphate in the cytosol. alpha-D-Hexose 1-phosphate 1,6-phosphomutase (EC 5.4.2.2, 2.7.5.1), encoded by sequence_10_38137_36653.
- Glucose-1-phosphate <-> beta-D-Glucose 6-phosphate in the cytosol. alpha-D-glucose 1,6-phosphomutase (EC 5.4.2.2, 2.7.5.1), encoded by sequence_10_38137_36653.
- Ribose 1-phosphate <-> alpha-D-Ribose 5-phosphate in the cytosol. D-Ribose 1,5-phosphomutase (EC 5.4.2.2, 2.7.5.1), encoded by sequence_10_38137_36653.